Lactobacillus reuteri strain 601f (Tjmoutinho/Lactobacillus): Alanine, aspartate and glutamate metabolism
Organism: Limosilactobacillus reuteri
10 reactions and 9 genes.
The model file names no subsystems; reactions are grouped by the subsystem or pathway that their identifiers have in BiGG, VMH, KEGG or MetaCyc, so a group may be only a fragment of its pathway.

1. Succinate-semialdehyde:NADP+ oxidoreductase (rxn00509_c), EC 1.2.1.16, 1.2.1.79
   H2O + NADP + 4-Oxobutanoate → NADPH + Succinate + 2 H+  (cytosol)
   Genes: 1598_._322_._peg_._1687

2. L-Aspartate:ammonia ligase (AMP-forming) (rxn00340_c), EC 6.3.1.1, 6.3.5.4
   ATP + NH3 + L-Aspartate → PPi + AMP + 2 H+ + L-Asparagine  (cytosol)
   Genes: 1598_._322_._peg_._2240

3. Succinate-semialdehyde:NAD+ oxidoreductase (rxn00508_c), EC 1.2.1.16, 1.2.1.24
   H2O + NAD + 4-Oxobutanoate → NADH + Succinate + 2 H+  (cytosol)
   Genes: 1598_._322_._peg_._1687

4. Carbon-dioxide:ammonia ligase (ADP-forming,carbamate-phosphorylating) (rxn00113_c), EC 6.3.4.16, 6.3.4.16-
   H2O + 2 ATP + CO2 + NH3 ⇌ 2 ADP + Phosphate + 3 H+ + Carbamoylphosphate  (cytosol)
   Genes: 1598_._322_._peg_._149

5. L-Aspartate:2-oxoglutarate aminotransferase (rxn00260_c), EC 2.6.1.1
   2-Oxoglutarate + L-Aspartate ⇌ L-Glutamate + Oxaloacetate  (cytosol)
   Genes: 1598_._322_._peg_._1828

6. L-Glutamate:ammonia ligase (ADP-forming) (rxn00187_c), EC 6.3.1.2
   ATP + NH3 + L-Glutamate → ADP + Phosphate + L-Glutamine + H+  (cytosol)
   Genes: 1598_._322_._peg_._66

7. L-Glutamine amidohydrolase (rxn00189_c), EC 3.5.1.2, 3.5.1.38, 6.3.5.4
   H2O + L-Glutamine → NH3 + L-Glutamate  (cytosol)
   Genes: 1598_._322_._peg_._524

8. L-glutamate 1-carboxy-lyase (4-aminobutanoate-forming) (rxn00194_c), EC 4.1.1.15
   L-Glutamate + H+ → CO2 + GABA  (cytosol)
   Genes: 1598_._322_._peg_._1542

9. L-Citrulline:L-aspartate ligase (AMP-forming) (rxn01434_c), EC 6.3.4.5
   ATP + L-Aspartate + Citrulline ⇌ PPi + AMP + 2 H+ + L-Argininosuccinate  (cytosol)
   Genes: 1598_._322_._peg_._1767

10. 2-(Nomega-L-arginino)succinate arginine-lyase (fumarate-forming) (rxn00802_c), EC 4.3.2.1
   L-Argininosuccinate ⇌ L-Arginine + Fumarate  (cytosol)
   Genes: 1598_._322_._peg_._1768